Biosynthesis of cofactors - Enterobacteriaceae bacterium S05 (part 1 of 2)
KEGG pathway ebu01240
Organism: Enterobacteriaceae bacterium S05 (Prokaryotes > Bacteria > Enterobacteria > unclassified Enterobacteriaceae)
The steps and any description are KEGG's general ones. This genome's genes are matched to them by orthology.
Class: Pathway map

## Heme biosynthesis, plants and bacteria, glutamate => heme (module M00121, complete in this genome)
(1) L-Glutamate => L-Glutamyl-tRNA(Glu). tRNA(Glu) + L-Glutamate + ATP <=> L-Glutamyl-tRNA(Glu) + Diphosphate + AMP (R05578, EC 6.1.1.17). Catalysed by glutamyl-tRNA synthetase: CUC76_22545.
(2) L-Glutamyl-tRNA(Glu) => (S)-4-Amino-5-oxopentanoate. L-Glutamyl-tRNA(Glu) + NADPH + H+ <=> (S)-4-Amino-5-oxopentanoate + tRNA(Glu) + NADP+ (R04109, EC 1.2.1.70). Catalysed by glutamyl-tRNA reductase: CUC76_25295.
(3) (S)-4-Amino-5-oxopentanoate => 5-Aminolevulinate. 5-Aminolevulinate <=> (S)-4-Amino-5-oxopentanoate (R02272, EC 5.4.3.8). Catalysed by glutamate-1-semialdehyde 2,1-aminomutase: hemL (CUC76_10770).
(4) 5-Aminolevulinate => Porphobilinogen. 2 5-Aminolevulinate <=> Porphobilinogen + 2 H2O (R00036, EC 4.2.1.24). Catalysed by porphobilinogen synthase: CUC76_10010.
(5) Porphobilinogen => Hydroxymethylbilane. 4 Porphobilinogen + H2O <=> Hydroxymethylbilane + 4 Ammonia (R00084, EC 2.5.1.61). Catalysed by hydroxymethylbilane synthase: CUC76_14590.
(6) Hydroxymethylbilane => Uroporphyrinogen III. Hydroxymethylbilane <=> Uroporphyrinogen III + H2O (R03165, EC 4.2.1.75). Catalysed by uroporphyrinogen-III synthase: CUC76_14595.
(7) Uroporphyrinogen III => Coproporphyrinogen III. Uroporphyrinogen III <=> Coproporphyrinogen III + 4 CO2 (R03197, EC 4.1.1.37). Catalysed by uroporphyrinogen decarboxylase: CUC76_14200.
(8) Coproporphyrinogen III => Protoporphyrinogen IX. Coproporphyrinogen III + Oxygen <=> Protoporphyrinogen IX + 2 CO2 + 2 H2O (R03220, EC 1.3.3.3). Catalysed by coproporphyrinogen III oxidase: CUC76_22385. Alternatively: Coproporphyrinogen III + 2 S-Adenosyl-L-methionine <=> Protoporphyrinogen IX + 2 CO2 + 2 L-Methionine + 2 5'-Deoxyadenosine (R06895, EC 1.3.98.3). Catalysed by oxygen-independent coproporphyrinogen III oxidase: hemN (CUC76_15280).
(9) Protoporphyrinogen IX => Protoporphyrin. Protoporphyrinogen IX + 3 Quinone <=> Protoporphyrin + 3 Hydroquinone (R09489, EC 1.3.5.3). Catalysed by menaquinone-dependent protoporphyrinogen oxidase: CUC76_14385.
(10) Protoporphyrin => Heme. Protoporphyrin + Fe2+ <=> Heme + 2 H+ (R00310, EC 4.98.1.1). Catalysed by protoporphyrin/coproporphyrin ferrochelatase: CUC76_09285.

## Cobalamin biosynthesis, cobyrinate a,c-diamide => cobalamin (module M00122, complete in this genome)
(1) Cob(II)yrinate a,c diamide => Adenosyl cobyrinate a,c diamide. 2 ATP + 2 Cob(II)yrinate a,c diamide + [Reduced NADPH---hemoprotein reductase] <=> 2 Triphosphate + 2 Adenosyl cobyrinate a,c diamide + [Oxidized NADPH---hemoprotein reductase] (R12184, EC 2.5.1.17). Catalysed by cob(I)alamin adenosyltransferase: cobO (CUC76_04370).
(2) Adenosyl cobyrinate a,c diamide => Adenosyl cobyrinate hexaamide. Adenosyl cobyrinate a,c diamide + 4 L-Glutamine + 4 ATP + 4 H2O <=> Adenosyl cobyrinate hexaamide + 4 L-Glutamate + 4 Orthophosphate + 4 ADP (R05225, EC 6.3.5.10). Catalysed by adenosylcobyric acid synthase: CUC76_20390.
(3) Adenosyl cobyrinate hexaamide => Adenosyl cobinamide. ATP + Adenosyl cobyrinate hexaamide + (R)-1-Aminopropan-2-ol <=> ADP + Orthophosphate + Adenosyl cobinamide (R07302, EC 6.3.1.10). Catalysed by adenosylcobinamide-phosphate synthase: CUC76_20315.
(4) Adenosyl cobinamide => Adenosyl cobinamide phosphate. Adenosyl cobinamide + ATP <=> Adenosyl cobinamide phosphate + ADP (R05221, EC 2.7.1.156). Catalysed by adenosylcobinamide kinase / adenosylcobinamide-phosphate guanylyltransferase: CUC76_20395. Alternatively: Adenosyl cobinamide + GTP <=> Adenosyl cobinamide phosphate + GDP (R06558, EC 2.7.1.156). Catalysed by adenosylcobinamide kinase / adenosylcobinamide-phosphate guanylyltransferase: CUC76_20395.
  Alternative to steps 3-4: Adenosyl cobyrinate hexaamide => Adenosyl cobinamide phosphate. Adenosyl cobyrinate hexaamide + D-1-Aminopropan-2-ol O-phosphate + ATP <=> Adenosyl cobinamide phosphate + ADP + Orthophosphate (R06529, EC 6.3.1.10). Catalysed by adenosylcobinamide-phosphate synthase: CUC76_20315.
(5) Adenosyl cobinamide phosphate => Adenosine-GDP-cobinamide. Adenosyl cobinamide phosphate + GTP <=> Adenosine-GDP-cobinamide + Diphosphate (R05222, EC 2.7.7.62). Catalysed by adenosylcobinamide kinase / adenosylcobinamide-phosphate guanylyltransferase: CUC76_20395.
(6) New starting compound: Dimethylbenzimidazole => N1-(5-Phospho-alpha-D-ribosyl)-5,6-dimethylbenzimidazole. Nicotinate D-ribonucleotide + Dimethylbenzimidazole <=> Nicotinate + N1-(5-Phospho-alpha-D-ribosyl)-5,6-dimethylbenzimidazole + H+ (R04148, EC 2.4.2.21). Catalysed by nicotinate-nucleotide--dimethylbenzimidazole phosphoribosyltransferase: cobT (CUC76_20400), cobT (CUC76_24135).
(7) N1-(5-Phospho-alpha-D-ribosyl)-5,6-dimethylbenzimidazole => alpha-Ribazole. N1-(5-Phospho-alpha-D-ribosyl)-5,6-dimethylbenzimidazole + H2O <=> alpha-Ribazole + Orthophosphate (R04594, EC 3.1.3.73). Catalysed by alpha-ribazole phosphatase: CUC76_08035.
(8) Adenosine-GDP-cobinamide + alpha-Ribazole => Cobamide coenzyme. Cobamide coenzyme + GMP <=> Adenosine-GDP-cobinamide + alpha-Ribazole (R05223, EC 2.7.8.26). Catalysed by adenosylcobinamide-GDP ribazoletransferase: CUC76_24130.

## Pimeloyl-ACP biosynthesis, BioC-BioH pathway, malonyl-ACP => pimeloyl-ACP (module M00572, complete in this genome)
(1) Malonyl-[acyl-carrier protein] => Malonyl-[acp] methyl ester. S-Adenosyl-L-methionine + Malonyl-[acyl-carrier protein] <=> S-Adenosyl-L-homocysteine + Malonyl-[acp] methyl ester (R09543, EC 2.1.1.197). Catalysed by malonyl-CoA O-methyltransferase: CUC76_07350.
(2) Malonyl-[acp] methyl ester => 3-Ketoglutaryl-[acp] methyl ester. Malonyl-[acp] methyl ester + Malonyl-[acyl-carrier protein] <=> 3-Ketoglutaryl-[acp] methyl ester + CO2 + Acyl-carrier protein (R10115, EC 2.3.1.179, 2.3.1.41). Catalysed by 3-oxoacyl-[acyl-carrier-protein] synthase I: CUC76_16995, CUC76_22800; 3-oxoacyl-[acyl-carrier-protein] synthase II: fabF (CUC76_02250), CUC76_05765, CUC76_16980.
(3) 3-Ketoglutaryl-[acp] methyl ester => 3-Hydroxyglutaryl-[acp] methyl ester. 3-Ketoglutaryl-[acp] methyl ester + NADPH + H+ <=> 3-Hydroxyglutaryl-[acp] methyl ester + NADP+ (R10116, EC 1.1.1.100). Catalysed by 3-oxoacyl-[acyl-carrier protein] reductase: CUC76_05775, CUC76_16985, CUC76_21585.
(4) 3-Hydroxyglutaryl-[acp] methyl ester => Enoylglutaryl-[acp] methyl ester. 3-Hydroxyglutaryl-[acp] methyl ester <=> Enoylglutaryl-[acp] methyl ester + H2O (R10117, EC 4.2.1.59). Catalysed by 3-hydroxyacyl-[acyl-carrier-protein] dehydratase: fabZ (CUC76_10645).
(5) Enoylglutaryl-[acp] methyl ester => Glutaryl-[acp] methyl ester. Enoylglutaryl-[acp] methyl ester + NADPH + H+ <=> Glutaryl-[acp] methyl ester + NADP+ (R10118, EC 1.3.1.10). Catalysed by enoyl-[acyl-carrier protein] reductase I: CUC76_04265.
(6) Glutaryl-[acp] methyl ester => 3-Ketopimeloyl-[acp] methyl ester. Glutaryl-[acp] methyl ester + Malonyl-[acyl-carrier protein] <=> 3-Ketopimeloyl-[acp] methyl ester + CO2 + Acyl-carrier protein (R10119, EC 2.3.1.179, 2.3.1.41). Catalysed by 3-oxoacyl-[acyl-carrier-protein] synthase I: CUC76_16995, CUC76_22800; 3-oxoacyl-[acyl-carrier-protein] synthase II: fabF, CUC76_05765, CUC76_16980.
(7) 3-Ketopimeloyl-[acp] methyl ester => 3-Hydroxypimeloyl-[acp] methyl ester. 3-Ketopimeloyl-[acp] methyl ester + NADPH + H+ <=> 3-Hydroxypimeloyl-[acp] methyl ester + NADP+ (R10120, EC 1.1.1.100). Catalysed by 3-oxoacyl-[acyl-carrier protein] reductase: CUC76_05775, CUC76_16985, CUC76_21585.
(8) 3-Hydroxypimeloyl-[acp] methyl ester => Enoylpimeloyl-[acp] methyl ester. 3-Hydroxypimeloyl-[acp] methyl ester <=> Enoylpimeloyl-[acp] methyl ester + H2O (R10121, EC 4.2.1.59). Catalysed by 3-hydroxyacyl-[acyl-carrier-protein] dehydratase: fabZ.
(9) Enoylpimeloyl-[acp] methyl ester => Pimeloyl-[acyl-carrier protein] methyl ester. Enoylpimeloyl-[acp] methyl ester + NADPH + H+ <=> Pimeloyl-[acyl-carrier protein] methyl ester + NADP+ (R10122, EC 1.3.1.10). Catalysed by enoyl-[acyl-carrier protein] reductase I: CUC76_04265.
(10) Pimeloyl-[acyl-carrier protein] methyl ester => Pimeloyl-[acyl-carrier protein]. Pimeloyl-[acyl-carrier protein] methyl ester + H2O <=> Pimeloyl-[acyl-carrier protein] + Methanol (R09725, EC 3.1.1.85). Catalysed by pimeloyl-[acyl-carrier protein] methyl ester esterase: CUC76_17350.

## Riboflavin biosynthesis, plants and bacteria, GTP => riboflavin/FMN/FAD (module M00125, complete in this genome)
(1) GTP => 2,5-Diamino-6-(5-phospho-D-ribosylamino)pyrimidin-4(3H)-one. GTP + 4 H2O <=> Formate + 2,5-Diamino-6-(5-phospho-D-ribosylamino)pyrimidin-4(3H)-one + 2 Orthophosphate (R00425, EC 3.5.4.25). Catalysed by GTP cyclohydrolase II: ribA (CUC76_04320).
(2) 2,5-Diamino-6-(5-phospho-D-ribosylamino)pyrimidin-4(3H)-one => 5-Amino-6-(5'-phosphoribosylamino)uracil. 2,5-Diamino-6-(5-phospho-D-ribosylamino)pyrimidin-4(3H)-one + H2O <=> 5-Amino-6-(5'-phosphoribosylamino)uracil + Ammonia (R03459, EC 3.5.4.26). Catalysed by diaminohydroxyphosphoribosylaminopyrimidine deaminase / 5-amino-6-(5-phosphoribosylamino)uracil reductase: ribD (CUC76_09760).
(3) 5-Amino-6-(5'-phosphoribosylamino)uracil => 5-Amino-6-(5'-phospho-D-ribitylamino)uracil. 5-Amino-6-(5'-phospho-D-ribitylamino)uracil + NADP+ <=> 5-Amino-6-(5'-phosphoribosylamino)uracil + NADPH + H+ (R03458, EC 1.1.1.193). Catalysed by diaminohydroxyphosphoribosylaminopyrimidine deaminase / 5-amino-6-(5-phosphoribosylamino)uracil reductase: ribD.
(4) 5-Amino-6-(5'-phospho-D-ribitylamino)uracil => 5-Amino-6-(1-D-ribitylamino)uracil. 5-Amino-6-(5'-phospho-D-ribitylamino)uracil + H2O <=> 5-Amino-6-(1-D-ribitylamino)uracil + Orthophosphate (R07280, EC 3.1.3.104). Catalysed by FMN hydrolase / 5-amino-6-(5-phospho-D-ribitylamino)uracil phosphatase: CUC76_06945; FMN hydrolase / 5-amino-6-(5-phospho-D-ribitylamino)uracil phosphatase: CUC76_14555.
(5) New starting compound: D-Ribulose 5-phosphate => L-3,4-Dihydroxybutan-2-one 4-phosphate. D-Ribulose 5-phosphate <=> L-3,4-Dihydroxybutan-2-one 4-phosphate + Formate (R07281, EC 4.1.99.12). Catalysed by 3,4-dihydroxy 2-butanone 4-phosphate synthase: ribB (CUC76_19035).
(6) 5-Amino-6-(1-D-ribitylamino)uracil + L-3,4-Dihydroxybutan-2-one 4-phosphate => 6,7-Dimethyl-8-(D-ribityl)lumazine. 5-Amino-6-(1-D-ribitylamino)uracil + L-3,4-Dihydroxybutan-2-one 4-phosphate <=> 6,7-Dimethyl-8-(D-ribityl)lumazine + 2 H2O + Orthophosphate (R04457, EC 2.5.1.78). Catalysed by 6,7-dimethyl-8-ribityllumazine synthase: CUC76_09755.
(7) 6,7-Dimethyl-8-(D-ribityl)lumazine => Riboflavin. 2 6,7-Dimethyl-8-(D-ribityl)lumazine <=> Riboflavin + 5-Amino-6-(1-D-ribitylamino)uracil (R00066, EC 2.5.1.9). Catalysed by riboflavin synthase: CUC76_01095.
(8) Riboflavin => FMN. ATP + Riboflavin <=> ADP + FMN (R00549, EC 2.7.1.26). Catalysed by riboflavin kinase / FMN adenylyltransferase: CUC76_11580.
(9) FMN => FAD. ATP + FMN <=> Diphosphate + FAD (R00161, EC 2.7.7.2). Catalysed by riboflavin kinase / FMN adenylyltransferase: CUC76_11580.

## Menaquinone biosynthesis, chorismate (+ polyprenyl-PP) => menaquinol (module M00116, complete in this genome)
(1) Chorismate <=> Isochorismate (R01717, EC 5.4.4.2). Catalysed by menaquinone-specific isochorismate synthase: CUC76_23065.
(2) Isochorismate => 2-Succinyl-5-enolpyruvyl-6-hydroxy-3-cyclohexene-1-carboxylate. Isochorismate + 2-Oxoglutarate <=> 2-Succinyl-5-enolpyruvyl-6-hydroxy-3-cyclohexene-1-carboxylate + CO2 (R08165, EC 2.2.1.9). Catalysed by 2-succinyl-5-enolpyruvyl-6-hydroxy-3-cyclohexene-1-carboxylate synthase: CUC76_23070.
(3) 2-Succinyl-5-enolpyruvyl-6-hydroxy-3-cyclohexene-1-carboxylate => (1R,6R)-6-Hydroxy-2-succinylcyclohexa-2,4-diene-1-carboxylate. 2-Succinyl-5-enolpyruvyl-6-hydroxy-3-cyclohexene-1-carboxylate <=> (1R,6R)-6-Hydroxy-2-succinylcyclohexa-2,4-diene-1-carboxylate + Pyruvate (R08166, EC 4.2.99.20). Catalysed by 2-succinyl-6-hydroxy-2,4-cyclohexadiene-1-carboxylate synthase: CUC76_23075.
(4) (1R,6R)-6-Hydroxy-2-succinylcyclohexa-2,4-diene-1-carboxylate => 2-Succinylbenzoate. 2-Succinylbenzoate + H2O <=> (1R,6R)-6-Hydroxy-2-succinylcyclohexa-2,4-diene-1-carboxylate (R04031, EC 4.2.1.113). Catalysed by o-succinylbenzoate synthase: CUC76_23085.
(5) 2-Succinylbenzoate => 2-Succinylbenzoyl-CoA. ATP + 2-Succinylbenzoate + CoA <=> AMP + Diphosphate + 2-Succinylbenzoyl-CoA (R04030, EC 6.2.1.26). Catalysed by o-succinylbenzoate---CoA ligase: CUC76_23090.
(6) 2-Succinylbenzoyl-CoA => 1,4-Dihydroxy-2-naphthoyl-CoA. 2-Succinylbenzoyl-CoA <=> 1,4-Dihydroxy-2-naphthoyl-CoA + H2O (R07263, EC 4.1.3.36). Catalysed by naphthoate synthase: CUC76_23080.
(7) 1,4-Dihydroxy-2-naphthoyl-CoA => 1,4-Dihydroxy-2-naphthoate. 1,4-Dihydroxy-2-naphthoyl-CoA + H2O <=> 1,4-Dihydroxy-2-naphthoate + CoA (R07262, EC 3.1.2.28). Catalysed by 1,4-dihydroxy-2-naphthoyl-CoA hydrolase: CUC76_00195.
(8) 1,4-Dihydroxy-2-naphthoate + all-trans-Polyprenyl diphosphate => Demethylmenaquinol. all-trans-Polyprenyl diphosphate + 1,4-Dihydroxy-2-naphthoate <=> Demethylmenaquinol + Diphosphate + CO2 (R10757, EC 2.5.1.74). Catalysed by 1,4-dihydroxy-2-naphthoate polyprenyltransferase: CUC76_14990.
(9) Demethylmenaquinol => Menaquinol. Demethylmenaquinol + S-Adenosyl-L-methionine <=> Menaquinol + S-Adenosyl-L-homocysteine (R09736, EC 2.1.1.163). Catalysed by demethylmenaquinone methyltransferase / 2-methoxy-6-polyprenyl-1,4-benzoquinol methylase: CUC76_14465.

## Ubiquinone biosynthesis, prokaryotes, chorismate (+ polyprenyl-PP) => ubiquinol (module M00117, complete in this genome)
(1) Chorismate <=> 4-Hydroxybenzoate. 4-Hydroxybenzoate + Pyruvate <=> Chorismate (R01302, EC 4.1.3.40). Catalysed by chorismate lyase: CUC76_13955.
(2) 4-Hydroxybenzoate + all-trans-Polyprenyl diphosphate => 4-Hydroxy-3-polyprenylbenzoate. all-trans-Polyprenyl diphosphate + 4-Hydroxybenzoate <=> 4-Hydroxy-3-polyprenylbenzoate + Diphosphate (R05000, EC 2.5.1.39). Catalysed by 4-hydroxybenzoate polyprenyltransferase: ubiA (CUC76_13950).
(3) 4-Hydroxy-3-polyprenylbenzoate => 2-Polyprenylphenol. 2-Polyprenylphenol + CO2 <=> 4-Hydroxy-3-polyprenylbenzoate (R04985, EC 4.1.1.98). Catalysed by 4-hydroxy-3-polyprenylbenzoate decarboxylase: CUC76_14425; flavin prenyltransferase: CUC76_20770, CUC76_22860.
(4) 2-Polyprenylphenol => 2-Polyprenyl-6-hydroxyphenol. 2-Polyprenylphenol + NADPH + H+ + Oxygen <=> 2-Polyprenyl-6-hydroxyphenol + NADP+ + H2O (R08768, EC 1.14.13.240). Catalysed by 2-polyprenylphenol 6-hydroxylase: CUC76_19585.
(5) 2-Polyprenyl-6-hydroxyphenol => 2-Polyprenyl-6-methoxyphenol. 2-Polyprenyl-6-hydroxyphenol + S-Adenosyl-L-methionine <=> 2-Polyprenyl-6-methoxyphenol + S-Adenosyl-L-homocysteine (R08769, EC 2.1.1.222). Catalysed by 2-polyprenyl-6-hydroxyphenyl methylase / 3-demethylubiquinone-9 3-methyltransferase: CUC76_23210.
(6) 2-Polyprenyl-6-methoxyphenol => 2-Methoxy-6-all-trans-polyprenyl-1,4-benzoquinol. 2-Polyprenyl-6-methoxyphenol + Oxygen <=> 2-Methoxy-6-all-trans-polyprenyl-1,4-benzoquinol + H2O (R12658, EC 1.14.13.-). Catalysed by 2-octaprenyl-6-methoxyphenol hydroxylase: CUC76_19580.
(7) 2-Methoxy-6-all-trans-polyprenyl-1,4-benzoquinol => 5-Methoxy-2-methyl-3-(all-trans-polyprenyl)benzene-1,4-diol. S-Adenosyl-L-methionine + 2-Methoxy-6-all-trans-polyprenyl-1,4-benzoquinol <=> S-Adenosyl-L-homocysteine + 5-Methoxy-2-methyl-3-(all-trans-polyprenyl)benzene-1,4-diol (R09737, EC 2.1.1.201). Catalysed by demethylmenaquinone methyltransferase / 2-methoxy-6-polyprenyl-1,4-benzoquinol methylase: CUC76_14465.
(8) 5-Methoxy-2-methyl-3-(all-trans-polyprenyl)benzene-1,4-diol => 3-Demethylubiquinol. 5-Methoxy-2-methyl-3-(all-trans-polyprenyl)benzene-1,4-diol + Reduced acceptor + Oxygen <=> 3-Demethylubiquinol + Acceptor + H2O (R12067, EC 1.14.99.60). Catalysed by 3-demethoxyubiquinol 3-hydroxylase: ubiF (CUC76_07950).
(9) 3-Demethylubiquinol => Ubiquinol. S-Adenosyl-L-methionine + 3-Demethylubiquinol <=> S-Adenosyl-L-homocysteine + Ubiquinol (R12657, EC 2.1.1.64). Catalysed by 2-polyprenyl-6-hydroxyphenyl methylase / 3-demethylubiquinone-9 3-methyltransferase: CUC76_23210.

## Tetrahydrofolate biosynthesis, GTP => THF (module M00126, complete in this genome)
(1) GTP => Formamidopyrimidine nucleoside triphosphate. GTP + H2O <=> Formamidopyrimidine nucleoside triphosphate (R00428, EC 3.5.4.16). Catalysed by GTP cyclohydrolase IA: CUC76_23495.
(2) Formamidopyrimidine nucleoside triphosphate => 2,5-Diaminopyrimidine nucleoside triphosphate. Formamidopyrimidine nucleoside triphosphate + H2O <=> 2,5-Diaminopyrimidine nucleoside triphosphate + Formate (R05046, EC 3.5.4.16). Catalysed by GTP cyclohydrolase IA: CUC76_23495.
(3) 2,5-Diaminopyrimidine nucleoside triphosphate <=> 2,5-Diamino-6-(5'-triphosphoryl-3',4'-trihydroxy-2'-oxopentyl)-amino-4-oxopyrimidine (R05048, EC 3.5.4.16). Catalysed by GTP cyclohydrolase IA: CUC76_23495.
(4) 2,5-Diamino-6-(5'-triphosphoryl-3',4'-trihydroxy-2'-oxopentyl)-amino-4-oxopyrimidine => 7,8-Dihydroneopterin 3'-triphosphate. 7,8-Dihydroneopterin 3'-triphosphate + H2O <=> 2,5-Diamino-6-(5'-triphosphoryl-3',4'-trihydroxy-2'-oxopentyl)-amino-4-oxopyrimidine (R04639, EC 3.5.4.16). Catalysed by GTP cyclohydrolase IA: CUC76_23495.
(5) 7,8-Dihydroneopterin 3'-triphosphate => Dihydroneopterin phosphate. 7,8-Dihydroneopterin 3'-triphosphate + H2O <=> Dihydroneopterin phosphate + Diphosphate (R04638, EC 3.6.1.67). Catalysed by dihydroneopterin triphosphate diphosphatase: CUC76_24605.
(6) Dihydroneopterin phosphate => 7,8-Dihydroneopterin. Reaction R04621. No gene is listed for this step.
  Alternative to steps 5-6: 7,8-Dihydroneopterin 3'-triphosphate => 7,8-Dihydroneopterin. 7,8-Dihydroneopterin 3'-triphosphate + 3 H2O <=> 7,8-Dihydroneopterin + 3 Orthophosphate (R04620, EC 3.1.3.1). Catalysed by alkaline phosphatase: CUC76_09955.
(7) 7,8-Dihydroneopterin => 6-(Hydroxymethyl)-7,8-dihydropterin. 7,8-Dihydroneopterin <=> Glycolaldehyde + 6-(Hydroxymethyl)-7,8-dihydropterin (R03504, EC 4.1.2.25). Catalysed by 7,8-dihydroneopterin aldolase/epimerase/oxygenase: folB (CUC76_18985).
(8) 6-(Hydroxymethyl)-7,8-dihydropterin => 6-Hydroxymethyl-7,8-dihydropterin diphosphate. ATP + 6-(Hydroxymethyl)-7,8-dihydropterin <=> AMP + 6-Hydroxymethyl-7,8-dihydropterin diphosphate (R03503, EC 2.7.6.3). Catalysed by 2-amino-4-hydroxy-6-hydroxymethyldihydropteridine diphosphokinase: CUC76_10920.
(9) From the product of step 7: 6-(Hydroxymethyl)-7,8-dihydropterin => Dihydropteroate. 6-(Hydroxymethyl)-7,8-dihydropterin + 4-Aminobenzoate <=> Dihydropteroate + H2O (R03066, EC 2.5.1.15). Catalysed by dihydropteroate synthase: CUC76_18370.
(10) From the product of step 8: 6-Hydroxymethyl-7,8-dihydropterin diphosphate => Dihydropteroate. 6-Hydroxymethyl-7,8-dihydropterin diphosphate + 4-Aminobenzoate <=> Diphosphate + Dihydropteroate (R03067, EC 2.5.1.15). Catalysed by dihydropteroate synthase: CUC76_18370.
(11) Dihydropteroate => Dihydrofolate. ATP + Dihydropteroate + L-Glutamate <=> ADP + Orthophosphate + Dihydrofolate (R02237, EC 6.3.2.12, 6.3.2.17). Catalysed by dihydrofolate synthase / folylpolyglutamate synthase: CUC76_22840.
(12) Dihydrofolate <=> Tetrahydrofolate. Tetrahydrofolate + NAD+ <=> Dihydrofolate + NADH + H+ (R00936, EC 1.5.1.3). Catalysed by dihydrofolate reductase: CUC76_11440. Alternatively: Tetrahydrofolate + NADP+ <=> Dihydrofolate + NADPH + H+ (R00939, EC 1.5.1.3). Catalysed by dihydrofolate reductase: CUC76_11440.

## Thiamine biosynthesis, prokaryotes, AIR (+ DXP/tyrosine) => TMP/TPP (module M00127, complete in this genome)
(1) Sulfur-carrier protein => Adenylyl-[sulfur-carrier protein]. Sulfur-carrier protein + ATP <=> Adenylyl-[sulfur-carrier protein] + Diphosphate (R07459, EC 2.7.7.73). Catalysed by sulfur carrier protein ThiS adenylyltransferase: thiF (CUC76_14225).
(2) Adenylyl-[sulfur-carrier protein] => Thiocarboxy-[sulfur-carrier protein]. [Enzyme]-S-sulfanylcysteine + Adenylyl-[sulfur-carrier protein] + Reduced acceptor <=> AMP + Thiocarboxy-[sulfur-carrier protein] + [Enzyme]-cysteine + Acceptor (R07461, EC 2.8.1.4). Catalysed by tRNA uracil 4-sulfurtransferase: CUC76_09715.
(3) New starting compound: L-Tyrosine => Iminoglycine. L-Tyrosine + S-Adenosyl-L-methionine + Reduced acceptor <=> Iminoglycine + 4-Cresol + 5'-Deoxyadenosine + L-Methionine + Acceptor (R10246, EC 4.1.99.19). Catalysed by 2-iminoacetate synthase: CUC76_14240.
(4) 1-Deoxy-D-xylulose 5-phosphate + Iminoglycine + Thiocarboxy-[sulfur-carrier protein] => 2-[(2R,5Z)-2-Carboxy-4-methylthiazol-5(2H)-ylidene]ethyl phosphate. 1-Deoxy-D-xylulose 5-phosphate + Iminoglycine + Thiocarboxy-[sulfur-carrier protein] <=> 2-[(2R,5Z)-2-Carboxy-4-methylthiazol-5(2H)-ylidene]ethyl phosphate + Sulfur-carrier protein + 2 H2O (R10247, EC 2.8.1.10). Catalysed by thiazole synthase: CUC76_14235.
(5) 2-[(2R,5Z)-2-Carboxy-4-methylthiazol-5(2H)-ylidene]ethyl phosphate => 2-(2-Carboxy-4-methylthiazol-5-yl)ethyl phosphate. Reaction R09977. No gene is listed for this step.
(6) New starting compound: Aminoimidazole ribotide => 4-Amino-2-methyl-5-(phosphooxymethyl)pyrimidine. Aminoimidazole ribotide + S-Adenosyl-L-methionine <=> 4-Amino-2-methyl-5-(phosphooxymethyl)pyrimidine + 5'-Deoxyadenosine + L-Methionine + Formate + CO (R03472, EC 4.1.99.17). Catalysed by phosphomethylpyrimidine synthase: CUC76_14215.
(7) 4-Amino-2-methyl-5-(phosphooxymethyl)pyrimidine => 4-Amino-5-hydroxymethyl-2-methylpyrimidine diphosphate. ATP + 4-Amino-2-methyl-5-(phosphooxymethyl)pyrimidine <=> ADP + 4-Amino-5-hydroxymethyl-2-methylpyrimidine diphosphate (R04509, EC 2.7.4.7). Catalysed by hydroxymethylpyrimidine/phosphomethylpyrimidine kinase: thiD (CUC76_23730).
(8) 4-Amino-5-hydroxymethyl-2-methylpyrimidine diphosphate + 2-(2-Carboxy-4-methylthiazol-5-yl)ethyl phosphate => Thiamin monophosphate. 4-Amino-5-hydroxymethyl-2-methylpyrimidine diphosphate + 2-(2-Carboxy-4-methylthiazol-5-yl)ethyl phosphate <=> Thiamin monophosphate + Diphosphate + CO2 (R10712, EC 2.5.1.3). Catalysed by thiamine-phosphate pyrophosphorylase: CUC76_14220.
(9) Thiamin monophosphate => Thiamin diphosphate. ATP + Thiamin monophosphate <=> ADP + Thiamin diphosphate (R00617, EC 2.7.4.16). Catalysed by thiamine-monophosphate kinase: CUC76_09745.

## Siroheme biosynthesis, glutamyl-tRNA => siroheme (module M00846, complete in this genome)
(1) L-Glutamyl-tRNA(Glu) => (S)-4-Amino-5-oxopentanoate. Reaction R04109 (CUC76_25295), as in step 2 of module M00121.
(2) (S)-4-Amino-5-oxopentanoate => 5-Aminolevulinate. Reaction R02272 (hemL), as in step 3 of module M00121.
(3) 5-Aminolevulinate => Porphobilinogen. Reaction R00036 (CUC76_10010), as in step 4 of module M00121.
(4) Porphobilinogen => Hydroxymethylbilane. Reaction R00084 (CUC76_14590), as in step 5 of module M00121.
(5) Hydroxymethylbilane => Uroporphyrinogen III. Reaction R03165 (CUC76_14595), as in step 6 of module M00121.
(6) Uroporphyrinogen III => Precorrin 2. 2 S-Adenosyl-L-methionine + Uroporphyrinogen III <=> 2 S-Adenosyl-L-homocysteine + Precorrin 2 (R03194, EC 2.1.1.107). Catalysed by uroporphyrin-III C-methyltransferase / precorrin-2 dehydrogenase / sirohydrochlorin ferrochelatase: cobA (CUC76_17495), cobA (CUC76_20685); uroporphyrin-III C-methyltransferase: CUC76_14600.
(7) Precorrin 2 => Sirohydrochlorin. Precorrin 2 + NAD+ <=> Sirohydrochlorin + NADH + H+ (R03947, EC 1.3.1.76). Catalysed by uroporphyrin-III C-methyltransferase / precorrin-2 dehydrogenase / sirohydrochlorin ferrochelatase: cobA.
(8) Sirohydrochlorin => Siroheme. Siroheme + 2 H+ <=> Fe2+ + Sirohydrochlorin (R02864, EC 4.99.1.4). Catalysed by uroporphyrin-III C-methyltransferase / precorrin-2 dehydrogenase / sirohydrochlorin ferrochelatase: cobA.

## Ubiquinone biosynthesis, O2-independent, prokaryotes, chorismate (+ polyprenyl-PP) => ubiquinol (module M00989, complete in this genome)
(1) Chorismate <=> 4-Hydroxybenzoate. Reaction R01302 (CUC76_13955), as in step 1 of module M00117.
(2) 4-Hydroxybenzoate + all-trans-Polyprenyl diphosphate => 4-Hydroxy-3-polyprenylbenzoate. Reaction R05000 (ubiA), as in step 2 of module M00117.
(3) 4-Hydroxy-3-polyprenylbenzoate => 2-Polyprenylphenol. Reaction R04985 (CUC76_14425, CUC76_20770, CUC76_22860), as in step 3 of module M00117.
(4) 2-Polyprenylphenol => 2-Polyprenyl-6-hydroxyphenol. 2-Polyprenylphenol + Prephenate + Acceptor <=> 2-Polyprenyl-6-hydroxyphenol + Phenylpyruvate + CO2 + Reduced acceptor (R13439, EC 1.97.1.15). Catalysed by 2-(all-trans-polyprenyl)phenol 6-hydroxylase (prephenate) UbiU: CUC76_18485; 2-(all-trans-polyprenyl)phenol 6-hydroxylase (prephenate) UbiV: CUC76_18480.
(5) 2-Polyprenyl-6-hydroxyphenol => 2-Polyprenyl-6-methoxyphenol. Reaction R08769 (CUC76_23210), as in step 5 of module M00117.
(6) 2-Polyprenyl-6-methoxyphenol => 2-Methoxy-6-all-trans-polyprenyl-1,4-benzoquinol. 2-Polyprenyl-6-methoxyphenol + Prephenate + Acceptor <=> 2-Methoxy-6-all-trans-polyprenyl-1,4-benzoquinol + Phenylpyruvate + CO2 + Reduced acceptor (R13440, EC 1.97.1.15). Catalysed by 2-(all-trans-polyprenyl)phenol 6-hydroxylase (prephenate) UbiU: CUC76_18485; 2-(all-trans-polyprenyl)phenol 6-hydroxylase (prephenate) UbiV: CUC76_18480.
(7) 2-Methoxy-6-all-trans-polyprenyl-1,4-benzoquinol => 5-Methoxy-2-methyl-3-(all-trans-polyprenyl)benzene-1,4-diol. Reaction R09737 (CUC76_14465), as in step 7 of module M00117.
(8) 5-Methoxy-2-methyl-3-(all-trans-polyprenyl)benzene-1,4-diol => 3-Demethylubiquinol. 5-Methoxy-2-methyl-3-(all-trans-polyprenyl)benzene-1,4-diol + Prephenate + Acceptor <=> 3-Demethylubiquinol + Phenylpyruvate + CO2 + Reduced acceptor (R13441, EC 1.97.1.15). Catalysed by 2-(all-trans-polyprenyl)phenol 6-hydroxylase (prephenate) UbiU: CUC76_18485; 2-(all-trans-polyprenyl)phenol 6-hydroxylase (prephenate) UbiV: CUC76_18480.
(9) 3-Demethylubiquinol => Ubiquinol. Reaction R12657 (CUC76_23210), as in step 9 of module M00117.

## NAD biosynthesis, aspartate => quinolinate => NAD (module M00115, complete in this genome)
(1) L-Aspartate => Iminoaspartate. L-Aspartate + Oxygen <=> Iminoaspartate + Hydrogen peroxide (R00481, EC 1.4.3.16). Catalysed by L-aspartate oxidase: CUC76_21890. Alternatively: L-Aspartate + NAD+ <=> Iminoaspartate + NADH + H+ (R07410, EC 1.4.1.21). Catalysed by aspartate dehydrogenase: CUC76_19480. Alternatively: L-Aspartate + NADP+ <=> Iminoaspartate + NADPH + H+ (R07407, EC 1.4.1.21). Catalysed by aspartate dehydrogenase: CUC76_19480.
